Pathway: Biosynthesis of cofactors - Methanospirillum lacunae
KEGG pathway mlaa01240
Organism: Methanospirillum lacunae (Prokaryotes > Archaea > Methanobacteriota > Methanospirillum)
Projected from a reference pathway through KEGG orthologs, so not all of it need apply to this organism.
Only part of this genome's gene assignments is listed here.
Class: Pathway map

Reactions:
* Sirohydrochlorin => Cobalt-sirohydrochlorin. Sirohydrochlorin + Cobalt ion <=> Cobalt-sirohydrochlorin + 2 H+ (R05807, EC 4.99.1.3). Catalysed by sirohydrochlorin cobalto/nickelchelatase: cfbA (ACKUB0_14445).
* Cobalt-sirohydrochlorin => Cobalt-factor III. Cobalt-sirohydrochlorin + S-Adenosyl-L-methionine <=> Cobalt-factor III + S-Adenosyl-L-homocysteine (R05808, EC 2.1.1.151). Catalysed by precorrin-2/cobalt-factor-2 C20-methyltransferase: ACKUB0_04145.
* Precorrin 2 => Precorrin 3A. S-Adenosyl-L-methionine + Precorrin 2 <=> S-Adenosyl-L-homocysteine + Precorrin 3A + H+ (R03948, EC 2.1.1.130). Catalysed by precorrin-2/cobalt-factor-2 C20-methyltransferase: ACKUB0_04145.
* L-Glutamyl-tRNA(Glu) => (S)-4-Amino-5-oxopentanoate. L-Glutamyl-tRNA(Glu) + NADPH + H+ <=> (S)-4-Amino-5-oxopentanoate + tRNA(Glu) + NADP+ (R04109, EC 1.2.1.70). Catalysed by glutamyl-tRNA reductase: hemA (ACKUB0_06925).
* 6,7-Dimethyl-8-(D-ribityl)lumazine => Riboflavin. 2 6,7-Dimethyl-8-(D-ribityl)lumazine <=> Riboflavin + 5-Amino-6-(1-D-ribitylamino)uracil (R00066, EC 2.5.1.9). Catalysed by riboflavin synthase: ribC (ACKUB0_04650).
* Thiamin monophosphate => Thiamin diphosphate. ATP + Thiamin monophosphate <=> ADP + Thiamin diphosphate (R00617, EC 2.7.4.16). Catalysed by thiamine-monophosphate kinase: thiL (ACKUB0_05935).
* Orotate + 5-Phospho-alpha-D-ribose 1-diphosphate => Orotidine 5'-phosphate. Orotidine 5'-phosphate + Diphosphate <=> Orotate + 5-Phospho-alpha-D-ribose 1-diphosphate (R01870, EC 2.4.2.10). Catalysed by orotate phosphoribosyltransferase: pyrE (ACKUB0_12875).
* Sirohydrochlorin => Nickel-sirohydrochlorin. Sirohydrochlorin + Nickel(2+) <=> Nickel-sirohydrochlorin + 2 H+ (R11626, EC 4.99.1.11). Catalysed by sirohydrochlorin cobalto/nickelchelatase: cfbA.
* D-Ribose 5-phosphate + D-Glyceraldehyde 3-phosphate + L-Glutamine => Pyridoxal phosphate. D-Ribose 5-phosphate + D-Glyceraldehyde 3-phosphate + L-Glutamine <=> Pyridoxal phosphate + L-Glutamate + 3 H2O + Orthophosphate (R10089, EC 4.3.3.6). Catalysed by pyridoxal 5'-phosphate synthase pdxS subunit: pdxS (ACKUB0_04545).
